One subsystem of Path2Models BMID000000141860, a genome-scale metabolic model of Acidovorax avenae (strain ATCC 19860 / DSM 7227 / JCM 20985 / NCPPB 1011): 3 reactions and 2 genes.
The model assigns no subsystems; reactions are grouped by the KEGG pathway of their KEGG reaction, so a group may be only a fragment of its pathway. Arrows are two-way because the pipeline did not curate directions.

- 3-methyl-2-oxobutanoate + L-glutamate <-> L-valine zwitterion + 2-oxoglutarate in the intracellular. L-Valine:2-oxoglutarate aminotransferase (EC 2.6.1.42, 2.6.1.6), encoded by ACAV_RS01555 [Acav_0321] or ACAV_RS06135 [Acav_1255].
- 2-oxoglutarate + L-isoleucine zwitterion <-> (S)-3-methyl-2-oxovalerate + L-glutamate in the intracellular. L-Isoleucine:2-oxoglutarate aminotransferase (EC 2.6.1.42, 2.6.1.67), encoded by ACAV_RS01555 [Acav_0321].
- 4-methyl-2-oxopentanoate + L-glutamate <-> L-leucine zwitterion + 2-oxoglutarate in the intracellular. L-Leucine:2-oxoglutarate aminotransferase (EC 2.6.1.42, 2.6.1.6, 2.6.1.67), encoded by ACAV_RS01555 [Acav_0321].

Subsystem: Glucosinolate biosynthesis